One subsystem of AUG15_reduced_model_CF_ZeLa_P8_Bio144 (LewisLabUCSD/iCHO3K), a genome-scale metabolic model of an organism or community that the file does not name: 102 reactions.

Boundary reactions, extracellular space, leaves the system: 11-Dehydro-thromboxane B2; 7,8-dihydrobiopterin; dopamine-3-o-glucuronide; dopamine-4-o-glucuronide; 5-s-cysteinylglycine dopa; n-acetylneuraminate; keto-phenylpyruvate; 5beta-cholestane-3alpha,7alpha,26-triol; 1 methylnicotinamide c7h9n2o; 2 hydroxybutyrate c4h7o3; 2-hydroxyphenylacetate; 3,4-dihydroxyphenylethyleneglycol; 3',5'-cyclic gmp; 4-aminobutanal; trans 4 hydroxy l proline c5h9no3; 5-oxoproline; acetate; Acetone; n-acetyl-d-glucosamine; 1-alkyl 2-lysoglycerol 3-phosphocholine; beta-alanine; bilirubin beta-diglucuronide; (5z,9e,14z)-(8xi,11r,12s)-11,12-epoxy-8-hydroxyicosa-5,9,14-trienoate; camp c10h11n5o6p; alloxan; citrate; carbon monoxide; creatine cytosol; cervonic acid, c22:6 n-3; chondroitin sulfate e (galnac4,6dis-glca) proteoglycan; formate; (gal)4 (glc)1 (glcnac)2 (lfuc)1 (cer)1 (14); galactitol; d-glucuronate; l-glutamate(1-); glycine; (s)-glycerate; oxidized glutathione; guanine; apoa1; lactose-6p; galactosylglycerol; prostaglandin a2; prostaglandin e3; hypoxanthine; l-iduronate; (r)-lactate; (s)-lactate; l-cystine; d-mannose; nicotinamide; ammonium; 9-o-acetylated gd3; oxalate; 1-alkyl 2-acteylglycerol 3-phosphocholine; prostaglandin-b2; prostaglandin e1; 5-phospho-alpha-d-ribose 1-diphosphate; ubiquinone-10; (s)-3-sulfonatolactate(2-); thymine c5h6n2o2; thiosulfate; uracil; urate c5h4n4o3; urea ch4n2o; omega hydroxy dodecanoate (n-c12:0); omega hydroxy tetradecanoate (n-c14:0); choline c5h14no; cholate c; n(1)-acetylspermidine; 11-cis-eicosenoate; 5-s-glutathionyl-dopamine; 18r-hydroxy-5z,8z,11z,14z,16e-eicosapentaenoic acid; trans-delta-2-heptadecanoic acid.
Boundary reactions, extracellular space, enters the system: l-alanine; l-argininium(1+); l-asparagine; l-aspartate(1-); l-cysteine; d-glucose; l-glutamine; l-histidine; l-isoleucine; l-leucine; l-lysinium(1+); l-methionine; l-phenylalanine; l-proline; pyruvate; l-serine; l-threonine; l-tryptophan; l-tyrosine; l-valine.
Boundary reactions, extracellular space, both ways: (r)-3-hydroxybutanoate; ethanol; proton; h2o; bicarbonate; o2; phosphate; sulfate.

Subsystem: EXTRACELLULAR EXCHANGE